Pathway: Tryptophan metabolism - Escherichia coli O145:H28 RM13514 (EHEC)
KEGG pathway ecoo00380
Organism: Escherichia coli O145:H28 RM13514 (EHEC) (Prokaryotes > Bacteria > Enterobacteria > Escherichia)
The steps and any description are KEGG's general ones. This genome's genes are matched to them by orthology.
Class: Metabolism > Amino acid metabolism

Reactions:
* L-Tryptophan => Indole. L-Tryptophan + H2O <=> Indole + Pyruvate + Ammonia (R00673, EC 4.1.99.1). Catalysed by tryptophanase: tnaA (ECRM13514_4774).
* 3-Hydroxyanthranilate => Cinnavalininate. 2 3-Hydroxyanthranilate + 4 Oxygen <=> Cinnavalininate + 2 Superoxide + 2 Hydrogen peroxide + 2 H+ (R02670, EC 1.11.1.21, 1.11.1.6). Catalysed by catalase: katE (ECRM13514_2229); catalase-peroxidase: katG (ECRM13514_5060).
* 2-Oxoadipate => Glutaryl-CoA. 2-Oxoadipate + CoA + NAD+ <=> Glutaryl-CoA + CO2 + NADH + H+ (R01933, EC 1.2.1.-). Catalysed by dihydrolipoyl dehydrogenase: lpdA (ECRM13514_0118); 2-oxoglutarate dehydrogenase E2 component (dihydrolipoamide succinyltransferase): sucB (ECRM13514_0740).
* Crotonoyl-CoA => (S)-3-Hydroxybutanoyl-CoA. (S)-3-Hydroxybutanoyl-CoA <=> Crotonoyl-CoA + H2O (R03026, EC 4.2.1.17). Catalysed by enoyl-CoA hydratase: paaA (ECRM13514_1992); 3-hydroxyacyl-CoA dehydrogenase / enoyl-CoA hydratase / 3-hydroxybutyryl-CoA epimerase: fadJ (ECRM13514_3100); 3-hydroxyacyl-CoA dehydrogenase / enoyl-CoA hydratase / 3-hydroxybutyryl-CoA epimerase / enoyl-CoA isomerase: fadB (ECRM13514_4917).
* (S)-3-Hydroxybutanoyl-CoA => Acetoacetyl-CoA. (S)-3-Hydroxybutanoyl-CoA + NAD+ <=> Acetoacetyl-CoA + NADH + H+ (R01975, EC 1.1.1.35). Catalysed by 3-hydroxyacyl-CoA dehydrogenase / enoyl-CoA hydratase / 3-hydroxybutyryl-CoA epimerase: fadJ; 3-hydroxyacyl-CoA dehydrogenase / enoyl-CoA hydratase / 3-hydroxybutyryl-CoA epimerase / enoyl-CoA isomerase: fadB.
* Acetoacetyl-CoA => Acetyl-CoA. 2 Acetyl-CoA <=> CoA + Acetoacetyl-CoA (R00238, EC 2.3.1.9). Catalysed by acetyl-CoA C-acetyltransferase: ECRM13514_1915, yqeF (ECRM13514_3709).
